SRR9221997.asm1 (Gibbons-Lab/2021_microbiome_course_data): Glyoxylate and dicarboxylate metabolism
Organism: an organism or community that the file does not name
5 reactions and 2 genes.
The model file names no subsystems; reactions are grouped by the subsystem or pathway that their identifiers have in BiGG, VMH, KEGG or MetaCyc, so a group may be only a fragment of its pathway.

1. 2-dehydro-3-deoxy-phosphogluconate aldolase (DDPGA), EC 4.1.3.16, 4.1.3.42
   4 Hydroxy 2 oxoglutarate <=> Glyoxylate + Pyruvate  (cytosol)

2. Glyoxylate oxidase (GLXO1)
   Glyoxylate + H2O + Nicotinamide adenine dinucleotide => 2 H+ + Nicotinamide adenine dinucleotide - reduced + Oxalate  (cytosol)
   Genes: k141_141_16

3. Glyoxylate dehydrogenase (GLXO3r), EC 1.2.3.5
   Glyoxylate + H2O + O2 => Hydrogen peroxide + H+ + Oxalate  (cytosol)
   Genes: k141_183_11

4. Serine-glyoxilate aminotransferase (SPT_syn), EC 2.6.1.45
   Glyoxylate + L-Serine <=> Glycine + Hydroxypyruvate  (cytosol)

5. (3R)-3-Hydroxybutanoyl-CoA hydro-lyase (HBCHLR), EC 4.2.1.55
   (R)-3-Hydroxybutyryl-CoA <=> Crotonoyl-CoA + H2O  (cytosol)